One subsystem of KBase model GCF_002222635.1, a genome-scale metabolic model of Pseudosulfitobacter pseudonitzschiae: 3 reactions and 1 gene.
The model file names no subsystems; reactions are grouped by the subsystem or pathway that their identifiers have in BiGG, VMH, KEGG or MetaCyc, so a group may be only a fragment of its pathway.

- NADH + O2 + 2 H+ + 3-Methylsalicylate -> H2O + NAD + CO2 + 3-Methylcatechol in the cytosol. salicylate,NADH:oxygen oxidoreductase (1-hydroxylating,decarboxylating) (EC 1.14.13.1), encoded by SULPSESMR1_RS06285.
- NADH + O2 + 2 H+ + m-Cresotic acid -> H2O + NAD + CO2 + 4-Methylcatechol in the cytosol. salicylate,NADH:oxygen oxidoreductase (1-hydroxylating,decarboxylating) (EC 1.14.13.1), encoded by SULPSESMR1_RS06285.
- NADH + O2 + 2 H+ + 4-Hydroxymethylsalicylate -> H2O + NAD + CO2 + 4-Hydroxymethylcatechol in the cytosol. salicylate,NADH:oxygen oxidoreductase (1-hydroxylating,decarboxylating) (EC 1.14.13.1), encoded by SULPSESMR1_RS06285.

Subsystem: Naphthalene degradation